Bacteroides sp. 3_1_19 (cgj-tang/MAMBO_MCMC_run): Vitamins and Cofactor Biosynthesis
Organism: Bacteroides sp.
8 reactions and 7 genes.
The model file names no subsystems; reactions are grouped by the subsystem or pathway that their identifiers have in BiGG, VMH, KEGG or MetaCyc, so a group may be only a fragment of its pathway.

reaction | equation | compartment | EC | gene rule | PMID
ADCPS1: adenosylcobinamide-phosphate synthase | adenosyl-cobyric acid + 1-Aminopropan-2-ol + ATP -> Adenosyl cobinamide + ADP + H+ + phosphate | cytosol | 6.3.1.10 | 0000000.0.peg.3829 | -
ADCPS2: adenosylcobinamide-phosphate synthase | adenosyl-cobyric acid + D-1-Aminopropan-2-ol O-phosphate + ATP -> Adenosyl cobinamide phosphate + ADP + H+ + phosphate | cytosol | 6.3.1.10 | 0000000.0.peg.3829 | -
CPC4MT: precorrin-4 C11-methyltransferase | S-Adenosyl-L-methionine + cobalt-precorrin 4 -> S-Adenosyl-L-homocysteine + cobalt-precorrin 5 + H+ | cytosol | 2.1.1.133 | 0000000.0.peg.1839 | -
CPC5MT: precorrin-5 C1-methyltransferase | S-Adenosyl-L-methionine + cobalt-precorrin 5 + H2O -> acetaldehyde + S-Adenosyl-L-homocysteine + cobalt-precorrin 6 + H+ | cytosol | 2.1.1.- | 0000000.0.peg.1838 | -
CPC6MT: precorrin-6Y C5,15-methyltransferase (decarboxylating) | 2 S-Adenosyl-L-methionine + cobalt-dihydro-precorrin 6 -> 2 S-Adenosyl-L-homocysteine + CO2 + cobalt-precorrin 8 + H+ | cytosol | 2.1.1.132 | 0000000.0.peg.1840 | -
CPC8MM: precorrin-8X methylmutase | cobalt-precorrin 8 <-> Cobyrinate | cytosol | 5.4.1.2 | 0000000.0.peg.1841 | -
CYRDAS: Cob(II)yrinate a,c-diamide synthase (glutamine-hydrolysing) | 2 ATP + Cobyrinate + 2 L-glutamine + H2O -> 2 ADP + Cob(II)yrinate a,c diamide + 2 L-glutamate(1-) + H+ + Diphosphate | cytosol | 6.3.1.- | 0000000.0.peg.1617 | -
CYRDAR: cob(II)yrinic acid a,c-diamide reductase | 2 Cob(II)yrinate a,c diamide + NADH -> 2 Cob(I)yrinate a,c diamide + H+ + NAD+ | cytosol | 1.16.8.1 | 469592.4.peg.1617 | -

Genes: 0000000.0.peg.3829, 0000000.0.peg.1839, 0000000.0.peg.1838, 0000000.0.peg.1840, 0000000.0.peg.1841, 469592.4.peg.1617, 0000000.0.peg.1617